One subsystem of KBase model GCF_000300135.1, a genome-scale metabolic model of Leuconostoc carnosum JB16: 4 reactions and 2 genes.
The model file names no subsystems; reactions are grouped by the subsystem or pathway that their identifiers have in BiGG, VMH, KEGG or MetaCyc, so a group may be only a fragment of its pathway.

1. L-lysine reversible transport via proton symport
   L-Lysine [extracellular space] + H+ [extracellular space] ⇌ L-Lysine [cytosol] + H+ [cytosol]
   Genes: C270_RS07220

2. Fucose 1-phosphate transport via phosphate antiport
   2 Phosphate [cytosol] + L-Fucose 1-phosphate [extracellular space] ⇌ 2 Phosphate [extracellular space] + L-Fucose 1-phosphate [cytosol]
   Genes: C270_RS00380

3. Mannose-6-phosphate transport via phosphate antiport
   2 Phosphate [cytosol] + D-mannose-6-phosphate [extracellular space] ⇌ 2 Phosphate [extracellular space] + D-mannose-6-phosphate [cytosol]
   Genes: C270_RS00380

4. calcium transport in/out via proton antiporter, EC 2.A.19.-.-
   Ca2+ [extracellular space] + H+ [cytosol] → Ca2+ [cytosol] + H+ [extracellular space]

Genes: C270_RS07220, C270_RS00380

Subsystem: Transport, extracellular